# Microbial metabolism in diverse environments - Saccharolobus islandicus LAL14/1 (part 2 of 2)
KEGG pathway sic01120
Organism: Saccharolobus islandicus LAL14/1 (Prokaryotes > Archaea > Thermoproteota > Saccharolobus)
The steps and any description are KEGG's general ones. This genome's genes are matched to them by orthology.

Further reactions:
* 4-Phospho-L-aspartate <=> L-Aspartate 4-semialdehyde. L-Aspartate 4-semialdehyde + Orthophosphate + NADP+ <=> 4-Phospho-L-aspartate + NADPH + H+ (R02291, EC 1.2.1.11). Catalysed by aspartate-semialdehyde dehydrogenase: SiL_1200.
* Sulfate <=> Adenylyl sulfate. ATP + Sulfate <=> Diphosphate + Adenylyl sulfate (R00529, EC 2.7.7.4). Catalysed by sulfate adenylyltransferase: SiL_2267.
* 3'-Phosphoadenylyl sulfate <=> Sulfite. Thioredoxin + 3'-Phosphoadenylyl sulfate <=> Thioredoxin disulfide + Sulfite + Adenosine 3',5'-bisphosphate (R02021, EC 1.8.4.8). Catalysed by phosphoadenosine phosphosulfate reductase: SiL_2268.
* 2-Oxo-2,3-dihydrofuran-5-acetate <=> 3-Oxoadipate. 2-Oxo-2,3-dihydrofuran-5-acetate + H2O <=> 3-Oxoadipate (R02991, EC 3.1.1.24). Catalysed by 3-oxoadipate enol-lactonase: SiL_1875.
* Toluene <=> Benzyl alcohol. Benzyl alcohol + 2 Oxidized ferredoxin + H2O <=> Toluene + Oxygen + 2 Reduced ferredoxin + 2 H+ (R02550, EC 1.14.13.-). Catalysed by toluene monooxygenase system protein E: SiL_0415.
* Nitrite <=> Nitrate. Nitrite + Acceptor + H2O <=> Nitrate + Reduced acceptor (R00798, EC 1.7.99.-). Catalysed by nitrate reductase / nitrite oxidoreductase, alpha subunit: SiL_0479; nitrate reductase / nitrite oxidoreductase, beta subunit: SiL_0478.
* Nitrate <=> Nitrite. Nitrate + Hydroquinone <=> Nitrite + Quinone + H2O (R09497, EC 1.7.5.1). Catalysed by nitrate reductase / nitrite oxidoreductase, alpha subunit: SiL_0479; nitrate reductase / nitrite oxidoreductase, beta subunit: SiL_0478.
* Thiosulfate <=> Tetrathionate. 2 Thiosulfate + Decylubiquinone <=> Tetrathionate + Decylubiquinol (R07177, EC 1.8.5.2). Catalysed by thiosulfate dehydrogenase (quinone) small subunit: SiL_0682; thiosulfate dehydrogenase (quinone) large subunit: SiL_0683.
* Sulfur <=> Hydrogen sulfide. Sulfur + Reduced acceptor <=> Hydrogen sulfide + Acceptor (R03533). Catalysed by sulfur reductase molybdopterin subunit: SiL_0554; sulfur reductase FeS subunit: SiL_0555; sulfur reductase membrane anchor: SiL_0556.
* Acetate <=> Acetyl-CoA. ATP + Acetate + CoA <=> ADP + Acetyl-CoA + Orthophosphate (R00229, EC 6.2.1.13). Catalysed by acetate---CoA ligase (ADP-forming): SiL_0694.
* Glycolate <=> Glyoxylate. Glycolate + Oxygen <=> Glyoxylate + Hydrogen peroxide (R00475, EC 1.1.3.15). Catalysed by glycolate dehydrogenase FAD-linked subunit: SiL_0411, SiL_2058.
* Glycolate <=> Glyoxylate. Glycolate + Acceptor <=> Glyoxylate + Reduced acceptor (R00476, EC 1.1.99.14). Catalysed by glycolate dehydrogenase FAD-linked subunit: SiL_0411, SiL_2058.
* (S)-Malate <=> Glyoxylate. (S)-Malate + CoA <=> Acetyl-CoA + H2O + Glyoxylate (R00472, EC 2.3.3.9). Catalysed by malate synthase: SiL_0910.
* Pyruvate <=> Phosphoenolpyruvate. ATP + Pyruvate <=> ADP + Phosphoenolpyruvate (R00200, EC 2.7.1.40). Catalysed by pyruvate kinase: SiL_1102.
* Pyruvate <=> Acetyl-CoA. Pyruvate + CoA + NAD+ <=> Acetyl-CoA + CO2 + NADH + H+ (R00209, EC 1.2.1.104). Catalysed by dihydrolipoyl dehydrogenase: SiL_0985, SiL_2589.
* Oxaloacetate <=> Phosphoenolpyruvate. GTP + Oxaloacetate <=> GDP + Phosphoenolpyruvate + CO2 (R00431, EC 4.1.1.32). Catalysed by phosphoenolpyruvate carboxykinase (GTP): SiL_0427.
* Oxaloacetate <=> Phosphoenolpyruvate. ITP + Oxaloacetate <=> IDP + Phosphoenolpyruvate + CO2 (R00726, EC 4.1.1.32). Catalysed by phosphoenolpyruvate carboxykinase (GTP): SiL_0427.
* L-Glutamate <=> 2-Oxoglutarate. L-Glutamate + NAD+ + H2O <=> 2-Oxoglutarate + Ammonia + NADH + H+ (R00243, EC 1.4.1.3). Catalysed by glutamate dehydrogenase (NAD(P)+): SiL_0727, SiL_0765.
* 2-Oxoglutarate <=> Succinyl-CoA. 2-Oxoglutarate + CoA + NAD+ <=> Succinyl-CoA + CO2 + NADH + H+ (R08549, EC 1.2.1.105). Catalysed by dihydrolipoyl dehydrogenase: SiL_0985, SiL_2589.
* 4-Aminobutanoate <=> Succinate semialdehyde. 4-Aminobutanoate + 2-Oxoglutarate <=> Succinate semialdehyde + L-Glutamate (R01648, EC 2.6.1.19). Catalysed by 4-aminobutyrate aminotransferase: SiL_2002.
* L-Glutamate <=> L-Glutamyl-tRNA(Glu). tRNA(Glu) + L-Glutamate + ATP <=> L-Glutamyl-tRNA(Glu) + Diphosphate + AMP (R05578, EC 6.1.1.17). Catalysed by glutamyl-tRNA synthetase: SiL_1884.
* L-Glutamyl-tRNA(Glu) <=> (S)-4-Amino-5-oxopentanoate. L-Glutamyl-tRNA(Glu) + NADPH + H+ <=> (S)-4-Amino-5-oxopentanoate + tRNA(Glu) + NADP+ (R04109, EC 1.2.1.70). Catalysed by glutamyl-tRNA reductase: SiL_1809.
* (S)-4-Amino-5-oxopentanoate <=> 5-Aminolevulinate. 5-Aminolevulinate <=> (S)-4-Amino-5-oxopentanoate (R02272, EC 5.4.3.8). Catalysed by glutamate-1-semialdehyde 2,1-aminomutase: SiL_1807.
* 5-Aminolevulinate <=> Porphobilinogen. 2 5-Aminolevulinate <=> Porphobilinogen + 2 H2O (R00036, EC 4.2.1.24). Catalysed by porphobilinogen synthase: SiL_1808.
* Porphobilinogen <=> Hydroxymethylbilane. 4 Porphobilinogen + H2O <=> Hydroxymethylbilane + 4 Ammonia (R00084, EC 2.5.1.61). Catalysed by hydroxymethylbilane synthase: SiL_1806.
* Hydroxymethylbilane <=> Uroporphyrinogen III. Hydroxymethylbilane <=> Uroporphyrinogen III + H2O (R03165, EC 4.2.1.75). Catalysed by uroporphyrinogen-III synthase: SiL_1805.
* Uroporphyrinogen III <=> Precorrin 2. 2 S-Adenosyl-L-methionine + Uroporphyrinogen III <=> 2 S-Adenosyl-L-homocysteine + Precorrin 2 (R03194, EC 2.1.1.107). Catalysed by uroporphyrin-III C-methyltransferase: SiL_0218, SiL_2270.
* Isocitrate <=> Glyoxylate. Isocitrate <=> Succinate + Glyoxylate (R00479, EC 4.1.3.1). Catalysed by isocitrate/methylisocitrate lyase: SiL_0911.
* 3-Phospho-D-glycerate <=> 3-Phosphonooxypyruvate. 3-Phospho-D-glycerate + NAD+ <=> 3-Phosphonooxypyruvate + NADH + H+ (R01513, EC 1.1.1.95). Catalysed by D-3-phosphoglycerate dehydrogenase / 2-oxoglutarate reductase: SiL_1175.
* D-Glyceraldehyde 3-phosphate <=> 3-Phospho-D-glycerate. D-Glyceraldehyde 3-phosphate + NADP+ + H2O <=> 3-Phospho-D-glycerate + NADPH + H+ (R01058, EC 1.2.1.90). Catalysed by glyceraldehyde-3-phosphate dehydrogenase [NAD(P)+]: SiL_2017.
* D-Glyceraldehyde 3-phosphate <=> 3-Phospho-D-glycerate. D-Glyceraldehyde 3-phosphate + NAD+ + H2O <=> 3-Phospho-D-glycerate + NADH + H+ (R10860, EC 1.2.1.90). Catalysed by glyceraldehyde-3-phosphate dehydrogenase [NAD(P)+]: SiL_2017.
* D-Ribose 5-phosphate <=> 5-Phospho-alpha-D-ribose 1-diphosphate. ATP + D-Ribose 5-phosphate <=> AMP + 5-Phospho-alpha-D-ribose 1-diphosphate (R01049, EC 2.7.6.1). Catalysed by ribose-phosphate pyrophosphokinase: SiL_1059.
* L-Serine <=> 5,10-Methylenetetrahydromethanopterin. L-Serine + 5,6,7,8-Tetrahydromethanopterin <=> 5,10-Methylenetetrahydromethanopterin + Glycine + H2O (R09099, EC 2.1.2.1). Catalysed by glycine hydroxymethyltransferase: SiL_1460.
* 2-Phospho-D-glycerate <=> 3-Phospho-D-glycerate (R01518, EC 5.4.2.11, 5.4.2.12). Catalysed by 2,3-bisphosphoglycerate-dependent phosphoglycerate mutase: SiL_0052; 2,3-bisphosphoglycerate-independent phosphoglycerate mutase: SiL_1575.
* alpha-D-Glucose 6-phosphate <=> beta-D-Fructose 6-phosphate (R02740, EC 5.3.1.9). Catalysed by glucose/mannose-6-phosphate isomerase: SiL_0091.
* Homogentisate <=> 4-Maleylacetoacetate. Homogentisate + Oxygen <=> 4-Maleylacetoacetate (R02519, EC 1.13.11.5). Catalysed by homogentisate 1,2-dioxygenase: SiL_0595.
* 4-Hydroxybenzoate <=> Phenol. 4-Hydroxybenzoate <=> Phenol + CO2 (R01238, EC 4.1.1.61). Catalysed by flavin prenyltransferase: SiL_1556.
* Formate <=> CO2. Formate + NAD+ <=> H+ + CO2 + NADH (R00519, EC 1.17.1.9). Catalysed by formate dehydrogenase major subunit: SiL_1074, SiL_2323.
* Toluene <=> 3-Cresol. Toluene + Oxygen + NADPH + H+ <=> 3-Cresol + NADP+ + H2O (R03562, EC 1.14.13.-). Catalysed by toluene monooxygenase system protein E: SiL_0415.
* Toluene <=> 4-Cresol. Toluene + NADH + H+ + Oxygen <=> 4-Cresol + NAD+ + H2O (R05666, EC 1.14.13.236). Catalysed by toluene monooxygenase system protein E: SiL_0415.
* L-Aspartate 4-semialdehyde <=> (2S,4S)-4-Hydroxy-2,3,4,5-tetrahydrodipicolinate. L-Aspartate 4-semialdehyde + Pyruvate <=> (2S,4S)-4-Hydroxy-2,3,4,5-tetrahydrodipicolinate + H2O (R10147, EC 4.3.3.7). Catalysed by 4-hydroxy-tetrahydrodipicolinate synthase: SiL_0083, SiL_2140, SiL_2169.
* 3-Oxopimeloyl-CoA <=> Glutaryl-CoA. 3-Oxopimeloyl-CoA + CoA <=> Glutaryl-CoA + Acetyl-CoA (R05586, EC 2.3.1.16). Catalysed by acetyl-CoA acyltransferase: SiL_0278.
* Ammonia <=> L-Glutamine. ATP + L-Glutamate + Ammonia <=> ADP + Orthophosphate + L-Glutamine (R00253, EC 6.3.1.2). Catalysed by glutamine synthetase: SiL_0224, SiL_1626, SiL_2593.
* Acrylic acid <=> Propenoyl-CoA. Acetyl-CoA + Acrylic acid <=> Acetate + Propenoyl-CoA (R05509, EC 2.8.3.12). Catalysed by glutaconate CoA-transferase, subunit A: SiL_1024; glutaconate CoA-transferase, subunit B: SiL_1023.
* Acrylic acid <=> Acrylamide. Acrylic acid + Ammonia <=> Acrylamide + H2O (R05551, EC 3.5.1.4). Catalysed by amidase: SiL_0331.
* O-Succinyl-L-homoserine + Hydrogen sulfide <=> L-Homocysteine + Succinate (R01288, EC 2.5.1.48). Catalysed by cystathionine gamma-synthase: SiL_0158.
* Hydrogen sulfide <=> Polysulfide. n Hydrogen sulfide + n Quinone <=> Polysulfide + n Hydroquinone (R10152, EC 1.8.5.4). Catalysed by sulfide:quinone oxidoreductase: SiL_0071, SiL_2273, SiL_2523.
* Hydrogen sulfide <=> Sulfur. Hydrogen sulfide + NAD+ <=> Sulfur + NADH + H+ (R10419, EC 1.8.1.18). Catalysed by CoA-dependent NAD(P)H sulfur oxidoreductase: SiL_0093.
* Hydrogen sulfide <=> Sulfur. Hydrogen sulfide + NADP+ <=> Sulfur + NADPH + H+ (R10438, EC 1.8.1.18). Catalysed by CoA-dependent NAD(P)H sulfur oxidoreductase: SiL_0093.
* 3-Oxoadipate <=> 2-Maleylacetate. 3-Oxoadipate + NAD+ <=> 2-Maleylacetate + NADH + H+ (R02988, EC 1.3.1.32). Catalysed by maleylacetate reductase: SiL_0273.
* 3-Oxoadipate <=> 2-Maleylacetate. 3-Oxoadipate + NADP+ <=> 2-Maleylacetate + NADPH + H+ (R02989, EC 1.3.1.32). Catalysed by maleylacetate reductase: SiL_0273.
* Methanethiol <=> Hydrogen sulfide. Methanethiol + Oxygen + H2O <=> Hydrogen sulfide + Formaldehyde + Hydrogen peroxide (R01851, EC 1.8.3.4). Catalysed by methanethiol oxidase: SiL_2297.
* Thiosulfate <=> Sulfite. Thiosulfate + Cyanide ion <=> Sulfite + Thiocyanate (R01931, EC 2.8.1.1). Catalysed by thiosulfate/3-mercaptopyruvate sulfurtransferase: SiL_1084, SiL_2271.
* Ethanol <=> Acetaldehyde. Ethanol + NAD+ <=> Acetaldehyde + NADH + H+ (R00754, EC 1.1.1.1). Catalysed by alcohol dehydrogenase, propanol-preferring: SiL_0282, SiL_0426.
* D-Fructose 1-phosphate <=> Glycerone phosphate. D-Fructose 1-phosphate <=> Glycerone phosphate + D-Glyceraldehyde (R02568, EC 4.1.2.13). Catalysed by fructose 1,6-bisphosphate aldolase/phosphatase: SiL_1705; fructose-bisphosphate aldolase, class I: SiL_1991.
* alpha-D-Glucose <=> beta-D-Glucose (R01602, EC 5.1.3.3). Catalysed by aldose 1-epimerase: SiL_2411.
* D-Glucose 1-phosphate <=> alpha-D-Glucose 6-phosphate (R00959, EC 5.4.2.2). Catalysed by phosphomannomutase / phosphoglucomutase: SiL_1781.
* Benzoyl phosphate <=> Benzoate. Benzoyl phosphate + H2O <=> Benzoate + Orthophosphate (R01421, EC 3.6.1.7). Catalysed by acylphosphatase: SiL_1192.
* L-Homoserine <=> O-Phospho-L-homoserine. ATP + L-Homoserine <=> ADP + O-Phospho-L-homoserine (R01771, EC 2.7.1.39). Catalysed by homoserine kinase: SiL_0157.
* O-Phospho-L-homoserine <=> L-Threonine. O-Phospho-L-homoserine + H2O <=> L-Threonine + Orthophosphate (R01466, EC 4.2.3.1). Catalysed by threonine synthase: SiL_1198, SiL_1504.
* L-Homoserine <=> L-Aspartate 4-semialdehyde. L-Homoserine + NAD+ <=> L-Aspartate 4-semialdehyde + NADH + H+ (R01773, EC 1.1.1.3). Catalysed by homoserine dehydrogenase: SiL_1358.
* L-Homoserine <=> L-Aspartate 4-semialdehyde. L-Homoserine + NADP+ <=> L-Aspartate 4-semialdehyde + NADPH + H+ (R01775, EC 1.1.1.3). Catalysed by homoserine dehydrogenase: SiL_1358.
* L-Rhamnonate <=> 2-Dehydro-3-deoxy-L-rhamnonate. L-Rhamnonate <=> 2-Dehydro-3-deoxy-L-rhamnonate + H2O (R03774, EC 4.2.1.90). Catalysed by L-rhamnonate dehydratase: SiL_0582.
* 4-Hydroxyphenylacetate <=> 3,4-Dihydroxyphenylacetate. 4-Hydroxyphenylacetate + Oxygen + NADH + H+ <=> 3,4-Dihydroxyphenylacetate + NAD+ + H2O (R02698, EC 1.14.14.9). Catalysed by 4-hydroxyphenylacetate 3-monooxygenase: SiL_0742.
* N-Succinyl-LL-2,6-diaminoheptanedioate <=> LL-2,6-Diaminoheptanedioate. N-Succinyl-LL-2,6-diaminoheptanedioate + H2O <=> Succinate + LL-2,6-Diaminoheptanedioate (R02734, EC 3.5.1.18). Catalysed by succinyl-diaminopimelate desuccinylase: SiL_0645, SiL_0895.
* 2-Carboxy-2,5-dihydro-5-oxofuran-2-acetate <=> 2-Oxo-2,3-dihydrofuran-5-acetate. 2-Carboxy-2,5-dihydro-5-oxofuran-2-acetate <=> 2-Oxo-2,3-dihydrofuran-5-acetate + CO2 (R03470, EC 4.1.1.44). Catalysed by 4-carboxymuconolactone decarboxylase: SiL_2278.
* 7-Methyl-3-oxo-6-octenoyl-CoA <=> 5-Methylhex-4-enoyl-CoA + Acetyl-CoA. 7-Methyl-3-oxo-6-octenoyl-CoA + CoA <=> 5-Methylhex-4-enoyl-CoA + Acetyl-CoA (R08091, EC 2.3.1.16). Catalysed by acetyl-CoA acyltransferase: SiL_0278.
* (2E)-5-Methylhexa-2,4-dienoyl-CoA <=> 3-Hydroxy-5-methylhex-4-enoyl-CoA. (2E)-5-Methylhexa-2,4-dienoyl-CoA + H2O <=> 3-Hydroxy-5-methylhex-4-enoyl-CoA (R08093, EC 4.2.1.17). Catalysed by enoyl-CoA hydratase: SiL_2529.
* 5-Methyl-3-oxo-4-hexenoyl-CoA <=> 3-Methylcrotonyl-CoA. 5-Methyl-3-oxo-4-hexenoyl-CoA + CoA <=> 3-Methylcrotonyl-CoA + Acetyl-CoA (R08095, EC 2.3.1.16). Catalysed by acetyl-CoA acyltransferase: SiL_0278.
* 2-Chloromaleylacetate <=> 2-Maleylacetate. 2-Chloromaleylacetate + NADH <=> 2-Maleylacetate + NAD+ + Cl- (R05355, EC 1.3.1.32). Catalysed by maleylacetate reductase: SiL_0273.
* Protoanemonin <=> cis-Acetylacrylate. Protoanemonin + H2O <=> cis-Acetylacrylate (R05510, EC 3.1.1.45). Catalysed by carboxymethylenebutenolidase: SiL_0512.
* 2-Bromomaleylacetate <=> 2-Maleylacetate. 2-Bromomaleylacetate + NADH + H+ <=> 2-Maleylacetate + NAD+ + Bromide (R07781, EC 1.3.1.32). Catalysed by maleylacetate reductase: SiL_0273.
* cis-4-Carboxymethylenebut-2-en-4-olide <=> 2-Maleylacetate. cis-4-Carboxymethylenebut-2-en-4-olide + H2O <=> 2-Maleylacetate (R03893, EC 3.1.1.45). Catalysed by carboxymethylenebutenolidase: SiL_0512.
* Chloroacetic acid <=> Glycolate. Chloroacetic acid + H2O <=> Glycolate + Hydrochloric acid (R05287, EC 3.8.1.2). Catalysed by 2-haloacid dehalogenase: SiL_0946.
* trans-3-Chloro-2-propene-1-ol <=> trans-3-Chloroallyl aldehyde. trans-3-Chloro-2-propene-1-ol + NAD+ <=> trans-3-Chloroallyl aldehyde + NADH + H+ (R05233, EC 1.1.1.1). Catalysed by alcohol dehydrogenase, propanol-preferring: SiL_0282, SiL_0426.
* cis-3-Chloro-2-propene-1-ol <=> cis-3-Chloroallyl aldehyde. cis-3-Chloro-2-propene-1-ol + NAD+ <=> cis-3-Chloroallyl aldehyde + NADH + H+ (R05234, EC 1.1.1.1). Catalysed by alcohol dehydrogenase, propanol-preferring: SiL_0282, SiL_0426.
* Benzoylacetyl-CoA <=> Benzoyl-CoA. Benzoylacetyl-CoA + CoA <=> Benzoyl-CoA + Acetyl-CoA (R05506, EC 2.3.1.16). Catalysed by acetyl-CoA acyltransferase: SiL_0278.
* Phenylpropanoate <=> cis-3-(Carboxy-ethyl)-3,5-cyclo-hexadiene-1,2-diol. Phenylpropanoate + Oxygen + NADH + H+ <=> cis-3-(Carboxy-ethyl)-3,5-cyclo-hexadiene-1,2-diol + NAD+ (R06782, EC 1.14.12.19). Catalysed by 3-phenylpropionate/trans-cinnamate dioxygenase ferredoxin reductase component: SiL_0316.
* cis-2-Chloro-4-carboxymethylenebut-2-en-1,4-olide <=> 2-Chloromaleylacetate. cis-2-Chloro-4-carboxymethylenebut-2-en-1,4-olide + H2O <=> 2-Chloromaleylacetate (R05511, EC 3.1.1.45). Catalysed by carboxymethylenebutenolidase: SiL_0512.
* trans-4-Carboxymethylenebut-2-en-4-olide <=> 2-Maleylacetate. trans-4-Carboxymethylenebut-2-en-4-olide + H2O <=> 2-Maleylacetate (R06838, EC 3.1.1.45). Catalysed by carboxymethylenebutenolidase: SiL_0512.
* 2,5-Dichloro-carboxymethylenebut-2-en-4-olide <=> 2,5-Dichloro-4-oxohex-2-enedioate. 2,5-Dichloro-carboxymethylenebut-2-en-4-olide + H2O <=> 2,5-Dichloro-4-oxohex-2-enedioate (R06835, EC 3.1.1.45). Catalysed by carboxymethylenebutenolidase: SiL_0512.
* 2,5-Dichloro-4-oxohex-2-enedioate <=> 2-Chloro-3-oxoadipate. 2,5-Dichloro-4-oxohex-2-enedioate + 2 NADH + 2 H+ <=> 2-Chloro-3-oxoadipate + Hydrochloric acid + 2 NAD+ (R06848, EC 1.3.1.32). Catalysed by maleylacetate reductase: SiL_0273.
* 1-Hydroxymethylnaphthalene <=> 1-Naphthaldehyde. 1-Hydroxymethylnaphthalene + NAD+ <=> 1-Naphthaldehyde + NADH + H+ (R06917, EC 1.1.1.1). Catalysed by alcohol dehydrogenase, propanol-preferring: SiL_0282, SiL_0426.
* (2-Naphthyl)methanol <=> 2-Naphthaldehyde. (2-Naphthyl)methanol + NAD+ <=> 2-Naphthaldehyde + NADH + H+ (R06927, EC 1.1.1.1). Catalysed by alcohol dehydrogenase, propanol-preferring: SiL_0282, SiL_0426.
* 2-Phenylacetamide <=> Phenylacetic acid. 2-Phenylacetamide + H2O <=> Phenylacetic acid + Ammonia (R02540, EC 3.5.1.4). Catalysed by amidase: SiL_0331.
* Benzamide <=> Benzoate. Benzamide + H2O <=> Benzoate + Ammonia (R05590, EC 3.5.1.4). Catalysed by amidase: SiL_0331.
* 2,4-Diamino-6-nitrotoluene <=> 2,4-Diamino-6-hydroxylaminotoluene (R08034, EC 1.2.7.1). Catalysed by pyruvate ferredoxin oxidoreductase alpha subunit: SiL_0324, SiL_2402; pyruvate ferredoxin oxidoreductase beta subunit: SiL_0323, SiL_0351, SiL_2403; pyruvate ferredoxin oxidoreductase delta subunit: SiL_0325, SiL_0353, SiL_2401; pyruvate ferredoxin oxidoreductase gamma subunit: SiL_0354, SiL_2400.
* 5-Fluoromuconolactone <=> 2-Maleylacetate. 5-Fluoromuconolactone + H2O <=> 2-Maleylacetate + Hydrofluoric acid (R08120, EC 3.1.1.45). Catalysed by carboxymethylenebutenolidase: SiL_0512.
* 4-Fluoromuconolactone <=> 2-Maleylacetate. 4-Fluoromuconolactone + H2O <=> 2-Maleylacetate + Hydrofluoric acid (R08121, EC 3.1.1.45). Catalysed by carboxymethylenebutenolidase: SiL_0512.
* 2,3,5-Trichlorodienelactone <=> 2,3,5-Trichloromaleylacetate. 2,3,5-Trichlorodienelactone + H2O <=> 2,3,5-Trichloromaleylacetate (R09136, EC 3.1.1.45). Catalysed by carboxymethylenebutenolidase: SiL_0512.
* 2,3,5-Trichloromaleylacetate <=> 2,4-Dichloro-3-oxoadipate. 2,3,5-Trichloromaleylacetate + 2 NADH + 2 H+ <=> 2,4-Dichloro-3-oxoadipate + 2 NAD+ + Hydrochloric acid (R09137, EC 1.3.1.32). Catalysed by maleylacetate reductase: SiL_0273.
* 2,3,5-Trichloromaleylacetate <=> 2,4-Dichloro-3-oxoadipate. 2,3,5-Trichloromaleylacetate + 2 NADPH + 2 H+ <=> 2,4-Dichloro-3-oxoadipate + 2 NADP+ + Hydrochloric acid (R09138, EC 1.3.1.32). Catalysed by maleylacetate reductase: SiL_0273.
* 3-Chloro-2-methyldienelactone <=> 3-Chloro-2-methylmaleylacetate. 3-Chloro-2-methyldienelactone + H2O <=> 3-Chloro-2-methylmaleylacetate (R09220, EC 3.1.1.45). Catalysed by carboxymethylenebutenolidase: SiL_0512.
* 2-Chloro-5-methyl-cis-dienelactone <=> 2-Chloro-5-methylmaleylacetate. 2-Chloro-5-methyl-cis-dienelactone + H2O <=> 2-Chloro-5-methylmaleylacetate (R09222, EC 3.1.1.45). Catalysed by carboxymethylenebutenolidase: SiL_0512.
* 2-Chloro-5-methylmaleylacetate <=> 5-Methylmaleylacetate. 2-Chloro-5-methylmaleylacetate + NADH + H+ <=> 5-Methylmaleylacetate + NAD+ + Hydrochloric acid (R09223, EC 1.3.1.32). Catalysed by maleylacetate reductase: SiL_0273.
* 5-Methylmaleylacetate <=> 2-Methyl-3-oxoadipate. 5-Methylmaleylacetate + NADH + H+ <=> 2-Methyl-3-oxoadipate + NAD+ (R09224, EC 1.3.1.32). Catalysed by maleylacetate reductase: SiL_0273.
* 3,24-Dioxocholest-4-en-26-oyl-CoA <=> 3-Oxochol-4-en-24-oyl-CoA. 3,24-Dioxocholest-4-en-26-oyl-CoA + CoA <=> 3-Oxochol-4-en-24-oyl-CoA + Propanoyl-CoA (R13467, EC 2.3.1.16). Catalysed by acetyl-CoA acyltransferase: SiL_0278.
* 3,22-Dioxochol-4-en-24-oyl-CoA <=> 3-Oxopregnene-20-carboxyl-CoA. 3,22-Dioxochol-4-en-24-oyl-CoA + CoA <=> 3-Oxopregnene-20-carboxyl-CoA + Acetyl-CoA (R13471, EC 2.3.1.16). Catalysed by acetyl-CoA acyltransferase: SiL_0278.
* 3-[(3aS,4S,5R,7aS)-5-Hydroxy-7a-methyl-1-oxooctahydro-1H-inden-4-yl]-3-oxopropanoyl-CoA <=> (3aS,4S,5R,7aS)-5-Hydroxy-7a-methyl-1-oxooctahydro-1H-indene-4-carboxyl-CoA + Acetyl-CoA. 3-[(3aS,4S,5R,7aS)-5-Hydroxy-7a-methyl-1-oxooctahydro-1H-inden-4-yl]-3-oxopropanoyl-CoA + CoA <=> (3aS,4S,5R,7aS)-5-Hydroxy-7a-methyl-1-oxooctahydro-1H-indene-4-carboxyl-CoA + Acetyl-CoA (R13479, EC 2.3.1.16). Catalysed by acetyl-CoA acyltransferase: SiL_0278.
* 9-Carboxy-6-methyl-3,7-dioxononanoyl-CoA <=> 7-Carboxy-4-methyl-5-oxoheptanoyl-CoA. 9-Carboxy-6-methyl-3,7-dioxononanoyl-CoA + CoA <=> 7-Carboxy-4-methyl-5-oxoheptanoyl-CoA + Acetyl-CoA (R13483, EC 2.3.1.16). Catalysed by acetyl-CoA acyltransferase: SiL_0278.

Modules complete in this genome:
* Non-phosphorylative Entner-Doudoroff pathway, gluconate/galactonate => glycerate (M00309)
* Hydroxypropionate-hydroxybutylate cycle (M00375)
* Pentose phosphate pathway, archaea, fructose-6P => ribose-5P (M00580)
* CAM (Crassulacean acid metabolism), dark (M00168)
* Sulfur reduction, sulfur => sulfide (M00986)
